Bdivergens1802A (maureencarey/paradigm): Nucleotides
Organism: an organism or community that the file does not name
6 reactions and 9 genes.
The model file names no subsystems; reactions are grouped by the subsystem or pathway that their identifiers have in BiGG, VMH, KEGG or MetaCyc, so a group may be only a fragment of its pathway.

reaction | equation | compartment | EC | gene rule | PMID
SADT: Sulfate adenylyltransferase | ATP + H+ + Sulfate → Adenosine 5'-phosphosulfate + Diphosphate | cytoplasm | 2.7.7.4 | Bdiv_012320-t42_1-p1 or Bdiv_030590-t42_1-p1 | -
NDPK10: Nucleoside-diphosphate kinase (ATP dIDP) | ATP + DIDP; 2'-deoxyinosine-5'-diphosphate(3-) → ADP + DITP(4-) | cytoplasm | 2.7.4.6 | Bdiv_038180c-t42_1-p1 | -
DNTP: Dinucleosidetriphosphatase | P1,P3-Bis(5'-adenosyl) triphosphate + H2O → ADP + AMP + 2 H+ | cytoplasm | 3.6.1.29 | Bdiv_015400 or Bdiv_020260 | -
NDP10ex: Nucleoside-diphosphatase (IDP), extracellular | H2O + IDP → H+ + IMP + Phosphate | extracellular | 3.6.1.64, 3.6.1.6, 3.6.1.5 | Bdiv_018410 or Bdiv_018440c or Bdiv_039870c | -
IDPA: IDP-apyrase | H2O + IDP → H+ + IMP + Phosphate | cytoplasm | 3.6.1.64, 3.6.1.6, 3.6.1.5 | Bdiv_018410 or Bdiv_018440c or Bdiv_039870c | -
AMPDA: Adenosine monophosphate deaminase | AMP + H2O + H+ → IMP + Ammonium | cytoplasm | 3.5.4.6, 3.5.4.17 | Bdiv_018750c | -

Genes: Bdiv_012320-t42_1-p1, Bdiv_030590-t42_1-p1, Bdiv_038180c-t42_1-p1, Bdiv_015400, Bdiv_020260, Bdiv_018410, Bdiv_018440c, Bdiv_039870c, Bdiv_018750c